staphyloferrin A biosynthesis in an organism or community that the file does not name
Subsystem of SGB_006 (petemeng/metagenomics-best-practices), a genome-scale metabolic model of an organism or community that the file does not name. It holds 5 reactions and 4 genes.

reaction | equation | compartment | EC | gene rule | PMID
rxn00417_c0: glutamine racemase | L-Glutamine ⇌ D-Glutamine | cytosol | 5.1.1.10, 5.1.1.1 | SGB_006__k141_34808_3 or SGB_006__k141_43602_2 or SGB_006__k141_53070_2 or SGB_006__k141_57235_3 | -
rxn00425_c0: serine racemase | L-Serine ⇌ D-Serine | cytosol | 5.1.1.10, 5.1.1.1 | SGB_006__k141_34808_3 or SGB_006__k141_43602_2 or SGB_006__k141_53070_2 or SGB_006__k141_57235_3 | -
rxn00472_c0: ornithine racemase | Ornithine ⇌ D-Ornithine | cytosol | 5.1.1.10, 5.1.1.1 | SGB_006__k141_34808_3 or SGB_006__k141_43602_2 or SGB_006__k141_53070_2 or SGB_006__k141_57235_3 | -
rxn00652_c0: 2-Amino-3-mercaptopropionic acid racemase | L-Cysteine ⇌ D-Cysteine | cytosol | 5.1.1.10, 5.1.1.1 | SGB_006__k141_34808_3 or SGB_006__k141_43602_2 or SGB_006__k141_53070_2 or SGB_006__k141_57235_3 | -
rxn05955_c0: amino-acid racemase | L-Amino acid ⇌ D-Amino acid | cytosol | 5.1.1.10, 5.1.1.1 | SGB_006__k141_34808_3 or SGB_006__k141_43602_2 or SGB_006__k141_53070_2 or SGB_006__k141_57235_3 | -